Cardiolipin Biosynthesis CL(13:0/a-17:0/18:0/i-24:0) (SMP0271150)

Organism: Mus musculus
Category: Metabolite Pathway / Metabolic

Summary
Cardiolipin (CL) is an important component of the inner mitochondrial membrane where it constitutes about 20% of the total lipid composition. It is essential for the optimal function of numerous enzymes that are involved in mitochondrial energy metabolism (Wikipedia). Cardiolipin biosynthesis occurs mainly in the mitochondria, but there also exists an alternative synthesis route for CDP-diacylglycerol that takes place in the endoplasmic reticulum. This second route may supplement this pathway. All membrane-localized enzymes are coloured dark green in the image. First, dihydroxyacetone phosphate (or glycerone phosphate) from glycolysis is used by the cytosolic enzyme glycerol-3-phosphate dehydrogenase [NAD(+)] to synthesize sn-glycerol 3-phosphate. Second, the mitochondrial outer membrane enzyme glycerol-3-phosphate acyltransferase esterifies an acyl-group to the sn-1 position of sn-glycerol 3-phosphate to form 1-acyl-sn-glycerol 3-phosphate (lysophosphatidic acid or LPA). Third, the enzyme 1-acyl-sn-glycerol-3-phosphate acyltransferase converts LPA into phosphatidic acid (PA or 1,2-diacyl-sn-glycerol 3-phosphate) by esterifying an acyl-group to the sn-2 position of the glycerol backbone. PA is then transferred to the inner mitochondrial membrane to continue cardiolipin synthesis. Fourth, magnesium-dependent phosphatidate cytidylyltransferase catalyzes the conversion of PA into CDP-diacylglycerol. Fifth, CDP-diacylglycerol--glycerol-3-phosphate 3-phosphatidyltransferase synthesizes phosphatidylglycerophosphate (PGP). Sixth, phosphatidylglycerophosphatase and protein-tyrosine phosphatase dephosphorylates PGP to form phosphatidylglycerol (PG). Last, cardiolipin synthase catalyzes the synthesis of cardiolipin by transferring a phosphatidyl group from a second CDP-diacylglycerol to PG. It requires a divalent metal cation cofactor.

References
PMID 3027100, PMID 3755721, PMID 3015943, PMID 1721057, PMID 16682971, PMID 16141072